blankName (kaist-sbml/BtaSBML2964): Protein degradation
Organism: Homo sapiens
36 reactions and 20 genes.

reaction | equation | compartment | EC | gene rule | PMID
MAR05258 | albumin + 608 ATP + 1216 H2O → 608 ADP + 63 alanine + 27 arginine + 17 asparagine + 36 aspartate + 35 cysteine + 62 glutamate + 20 glutamine + 13 glycine + 619 H+ + 16 histidine + 9 isoleucine + 64 leucine + 60 lysine + 7 methionine + 35 phenylalanine + 608 Pi + 24 proline + 28 serine + 29 threonine + 2 tryptophan + 19 tyrosine + 43 valine | cytosol | - | ALB | -
MAR05259 | albumin + 608 ATP + 1216 H2O → 608 ADP + 63 alanine + 27 arginine + 17 asparagine + 36 aspartate + 35 cysteine + 62 glutamate + 20 glutamine + 13 glycine + 619 H+ + 16 histidine + 9 isoleucine + 64 leucine + 60 lysine + 7 methionine + 35 phenylalanine + 608 Pi + 24 proline + 28 serine + 29 threonine + 2 tryptophan + 19 tyrosine + 43 valine | lysosome | - | CTSA or CTSG or LGMN or CTSZ or CTSH or CTSC or CTSD or NAPSA or CTSV or CTSK or CTSS or CTSB or TPP1 or CTSW or CTSF or PGA5 or CTSO | -
MAR05260 | antichymotrypsin + 422 ATP + 844 H2O → 422 ADP + 34 alanine + 16 arginine + 19 asparagine + 25 aspartate + 3 cysteine + 29 glutamate + 17 glutamine + 16 glycine + 434 H+ + 9 histidine + 20 isoleucine + 59 leucine + 26 lysine + 14 methionine + 25 phenylalanine + 422 Pi + 16 proline + 30 serine + 29 threonine + 3 tryptophan + 9 tyrosine + 24 valine | cytosol | - | - | -
MAR05261 | antichymotrypsin + 422 ATP + 844 H2O → 422 ADP + 34 alanine + 16 arginine + 19 asparagine + 25 aspartate + 3 cysteine + 29 glutamate + 17 glutamine + 16 glycine + 434 H+ + 9 histidine + 20 isoleucine + 59 leucine + 26 lysine + 14 methionine + 25 phenylalanine + 422 Pi + 16 proline + 30 serine + 29 threonine + 3 tryptophan + 9 tyrosine + 24 valine | lysosome | - | CTSA or CTSG or LGMN or CTSZ or CTSH or CTSC or CTSD or NAPSA or CTSV or CTSK or CTSS or CTSB or TPP1 or CTSW or CTSF or PGA5 or CTSO | -
MAR05262 | antitrypsin + 417 ATP + 834 H2O → 417 ADP + 26 alanine + 7 arginine + 19 asparagine + 24 aspartate + 3 cysteine + 32 glutamate + 18 glutamine + 24 glycine + 432 H+ + 13 histidine + 20 isoleucine + 51 leucine + 34 lysine + 10 methionine + 27 phenylalanine + 417 Pi + 19 proline + 25 serine + 30 threonine + 3 tryptophan + 6 tyrosine + 27 valine | cytosol | - | - | -
MAR05263 | antitrypsin + 417 ATP + 834 H2O → 417 ADP + 26 alanine + 7 arginine + 19 asparagine + 24 aspartate + 3 cysteine + 32 glutamate + 18 glutamine + 24 glycine + 432 H+ + 13 histidine + 20 isoleucine + 51 leucine + 34 lysine + 10 methionine + 27 phenylalanine + 417 Pi + 19 proline + 25 serine + 30 threonine + 3 tryptophan + 6 tyrosine + 27 valine | lysosome | - | CTSA or CTSG or LGMN or CTSZ or CTSH or CTSC or CTSD or NAPSA or CTSV or CTSK or CTSS or CTSB or TPP1 or CTSW or CTSF or PGA5 or CTSO | -
MAR05264 | apoB100 + 4560 ATP + 9120 H2O → 4560 ADP + 275 alanine + 150 arginine + 247 asparagine + 233 aspartate + 25 cysteine + 298 glutamate + 230 glutamine + 207 glycine + 4584 H+ + 115 histidine + 285 isoleucine + 533 leucine + 357 lysine + 79 methionine + 224 phenylalanine + 4560 Pi + 171 proline + 392 serine + 300 threonine + 37 tryptophan + 151 tyrosine + 252 valine | cytosol | - | - | -
MAR05265 | apoB100 + 4560 ATP + 9120 H2O → 4560 ADP + 275 alanine + 150 arginine + 247 asparagine + 233 aspartate + 25 cysteine + 298 glutamate + 230 glutamine + 207 glycine + 4584 H+ + 115 histidine + 285 isoleucine + 533 leucine + 357 lysine + 79 methionine + 224 phenylalanine + 4560 Pi + 171 proline + 392 serine + 300 threonine + 37 tryptophan + 151 tyrosine + 252 valine | lysosome | - | CTSA or CTSG or LGMN or CTSZ or CTSH or CTSC or CTSD or NAPSA or CTSV or CTSK or CTSS or CTSB or TPP1 or CTSW or CTSF or PGA5 or CTSO | -
MAR05266 | apo-[ACP] + 123 ATP + 246 H2O → 123 ADP + 11 alanine + 9 arginine + asparagine + 8 aspartate + 2 cysteine + 5 glutamate + 7 glutamine + 6 glycine + 123 H+ + histidine + 4 isoleucine + 20 leucine + 4 lysine + 5 methionine + 3 phenylalanine + 123 Pi + 9 proline + 8 serine + 6 threonine + 4 tyrosine + 11 valine | cytosol | - | - | -
MAR05267 | 86 ATP + 172 H2O + mitoApo-[ACP] → 86 ADP + 3 alanine + arginine + asparagine + 13 aspartate + cysteine + 9 glutamate + 3 glutamine + 3 glycine + 100 H+ + histidine + 8 isoleucine + 10 leucine + 7 lysine + 5 methionine + 3 phenylalanine + 86 Pi + 5 proline + 3 serine + threonine + 4 tyrosine + 6 valine | mitochondria | - | - | -
MAR05268 | apoC1 + 82 ATP + 164 H2O → 82 ADP + 5 alanine + 4 arginine + asparagine + 4 aspartate + 8 glutamate + 3 glutamine + 3 glycine + 81 H+ + 4 isoleucine + 12 leucine + 9 lysine + 2 methionine + 4 phenylalanine + 82 Pi + 4 proline + 9 serine + 3 threonine + tryptophan + 7 valine | cytosol | - | - | -
MAR05269 | apoC2 + 100 ATP + 200 H2O → 100 ADP + 7 alanine + 2 arginine + asparagine + 4 aspartate + 8 glutamate + 8 glutamine + 5 glycine + 104 H+ + isoleucine + 15 leucine + 6 lysine + 3 methionine + 4 phenylalanine + 100 Pi + 5 proline + 9 serine + 10 threonine + tryptophan + 5 tyrosine + 7 valine | cytosol | - | - | -
MAR05270 | apoC3 + 98 ATP + 196 H2O → 98 ADP + 15 alanine + 4 arginine + 7 aspartate + 5 glutamate + 6 glutamine + 3 glycine + 100 H+ + histidine + 11 leucine + 6 lysine + 3 methionine + 4 phenylalanine + 98 Pi + 3 proline + 12 serine + 5 threonine + 3 tryptophan + 2 tyrosine + 9 valine | cytosol | - | - | -
MAR05271 | 2673 ATP + fibrinogen + 5346 H2O → 2673 ADP + 134 alanine + 134 arginine + 138 asparagine + 176 aspartate + 48 cysteine + 186 glutamate + 110 glutamine + 262 glycine + 2747 H+ + 62 histidine + 104 isoleucine + 166 leucine + 154 lysine + 48 methionine + 98 phenylalanine + 2673 Pi + 114 proline + 278 serine + 182 threonine + 60 tryptophan + 98 tyrosine + 122 valine | cytosol | - | - | -
MAR05272 | 2673 ATP + fibrinogen + 5346 H2O → 2673 ADP + 134 alanine + 134 arginine + 138 asparagine + 176 aspartate + 48 cysteine + 186 glutamate + 110 glutamine + 262 glycine + 2747 H+ + 62 histidine + 104 isoleucine + 166 leucine + 154 lysine + 48 methionine + 98 phenylalanine + 2673 Pi + 114 proline + 278 serine + 182 threonine + 60 tryptophan + 98 tyrosine + 122 valine | lysosome | - | CTSA or CTSG or LGMN or CTSZ or CTSH or CTSC or CTSD or NAPSA or CTSV or CTSK or CTSS or CTSB or TPP1 or CTSW or CTSF or PGA5 or CTSO | -
MAR05273 | 405 ATP + 810 H2O + haptoglobin → 405 ADP + 30 alanine + 9 arginine + 21 asparagine + 25 aspartate + 12 cysteine + 25 glutamate + 17 glutamine + 31 glycine + 411 H+ + 13 histidine + 18 isoleucine + 31 leucine + 35 lysine + 5 methionine + 8 phenylalanine + 405 Pi + 21 proline + 18 serine + 22 threonine + 8 tryptophan + 21 tyrosine + 36 valine | cytosol | - | - | -
MAR05274 | 405 ATP + 810 H2O + haptoglobin → 405 ADP + 30 alanine + 9 arginine + 21 asparagine + 25 aspartate + 12 cysteine + 25 glutamate + 17 glutamine + 31 glycine + 411 H+ + 13 histidine + 18 isoleucine + 31 leucine + 35 lysine + 5 methionine + 8 phenylalanine + 405 Pi + 21 proline + 18 serine + 22 threonine + 8 tryptophan + 21 tyrosine + 36 valine | lysosome | - | CTSA or CTSG or LGMN or CTSZ or CTSH or CTSC or CTSD or NAPSA or CTSV or CTSK or CTSS or CTSB or TPP1 or CTSW or CTSF or PGA5 or CTSO | -
MAR05275 | 809 ATP + 1618 H2O + plasminogen → 809 ADP + 37 alanine + 42 arginine + 40 asparagine + 36 aspartate + 48 cysteine + 56 glutamate + 31 glutamine + 62 glycine + 810 H+ + 24 histidine + 22 isoleucine + 48 leucine + 49 lysine + 11 methionine + 21 phenylalanine + 809 Pi + 69 proline + 56 serine + 61 threonine + 19 tryptophan + 30 tyrosine + 48 valine | cytosol | - | - | -
MAR05276 | 809 ATP + 1618 H2O + plasminogen → 809 ADP + 37 alanine + 42 arginine + 40 asparagine + 36 aspartate + 48 cysteine + 56 glutamate + 31 glutamine + 62 glycine + 810 H+ + 24 histidine + 22 isoleucine + 48 leucine + 49 lysine + 11 methionine + 21 phenylalanine + 809 Pi + 69 proline + 56 serine + 61 threonine + 19 tryptophan + 30 tyrosine + 48 valine | lysosome | - | CTSA or CTSG or LGMN or CTSZ or CTSH or CTSC or CTSD or NAPSA or CTSV or CTSK or CTSS or CTSB or TPP1 or CTSW or CTSF or PGA5 or CTSO | -
MAR05277 | 621 ATP + 1242 H2O + prothrombin → 621 ADP + 42 alanine + 44 arginine + 25 asparagine + 35 aspartate + 26 cysteine + 51 glutamate + 26 glutamine + 49 glycine + 634 H+ + 13 histidine + 22 isoleucine + 51 leucine + 29 lysine + 9 methionine + 21 phenylalanine + 621 Pi + 33 proline + 38 serine + 36 threonine + 14 tryptophan + 21 tyrosine + 37 valine | cytosol | - | - | -
MAR05278 | 621 ATP + 1242 H2O + prothrombin → 621 ADP + 42 alanine + 44 arginine + 25 asparagine + 35 aspartate + 26 cysteine + 51 glutamate + 26 glutamine + 49 glycine + 634 H+ + 13 histidine + 22 isoleucine + 51 leucine + 29 lysine + 9 methionine + 21 phenylalanine + 621 Pi + 33 proline + 38 serine + 36 threonine + 14 tryptophan + 21 tyrosine + 37 valine | lysosome | - | CTSA or CTSG or LGMN or CTSZ or CTSH or CTSC or CTSD or NAPSA or CTSV or CTSK or CTSS or CTSB or TPP1 or CTSW or CTSF or PGA5 or CTSO | -
MAR05279 | MAM00186c + 697 ATP + 1394 H2O → 697 ADP + 61 alanine + 27 arginine + 34 asparagine + 45 aspartate + 40 cysteine + 42 glutamate + 17 glutamine + 52 glycine + 699 H+ + 19 histidine + 15 isoleucine + 65 leucine + 58 lysine + 10 methionine + 28 phenylalanine + 697 Pi + 32 proline + 41 serine + 30 threonine + 8 tryptophan + 26 tyrosine + 48 valine | cytosol | - | - | -
MAR05280 | MAM00186l + 697 ATP + 1394 H2O → 697 ADP + 61 alanine + 27 arginine + 34 asparagine + 45 aspartate + 40 cysteine + 42 glutamate + 17 glutamine + 52 glycine + 699 H+ + 19 histidine + 15 isoleucine + 65 leucine + 58 lysine + 10 methionine + 28 phenylalanine + 697 Pi + 32 proline + 41 serine + 30 threonine + 8 tryptophan + 26 tyrosine + 48 valine | lysosome | - | CTSA or CTSG or LGMN or CTSZ or CTSH or CTSC or CTSD or NAPSA or CTSV or CTSK or CTSS or CTSB or TPP1 or CTSW or CTSF or PGA5 or CTSO | -
MAR05281 | apoE + 316 ATP + 632 H2O → 316 ADP + 39 alanine + 34 arginine + asparagine + 11 aspartate + 2 cysteine + 40 glutamate + 32 glutamine + 18 glycine + 320 H+ + 2 histidine + 2 isoleucine + 41 leucine + 13 lysine + 8 methionine + 4 phenylalanine + 316 Pi + 8 proline + 14 serine + 12 threonine + 8 tryptophan + 4 tyrosine + 24 valine | cytosol | - | - | -
MAR05282 | apoE + 316 ATP + 632 H2O → 316 ADP + 39 alanine + 34 arginine + asparagine + 11 aspartate + 2 cysteine + 40 glutamate + 32 glutamine + 18 glycine + 320 H+ + 2 histidine + 2 isoleucine + 41 leucine + 13 lysine + 8 methionine + 4 phenylalanine + 316 Pi + 8 proline + 14 serine + 12 threonine + 8 tryptophan + 4 tyrosine + 24 valine | lysosome | - | CTSA or CTSG or LGMN or CTSZ or CTSH or CTSC or CTSD or NAPSA or CTSV or CTSK or CTSS or CTSB or TPP1 or CTSW or CTSF or PGA5 or CTSO | -
MAR05283 | apoA1 + 266 ATP + 532 H2O → 266 ADP + 23 alanine + 17 arginine + 5 asparagine + 16 aspartate + 30 glutamate + 19 glutamine + 11 glycine + 273 H+ + 6 histidine + 41 leucine + 22 lysine + 4 methionine + 8 phenylalanine + 266 Pi + 10 proline + 16 serine + 12 threonine + 5 tryptophan + 7 tyrosine + 15 valine | cytosol | - | - | -
MAR05284 | apoA1 + 266 ATP + 532 H2O → 266 ADP + 23 alanine + 17 arginine + 5 asparagine + 16 aspartate + 30 glutamate + 19 glutamine + 11 glycine + 273 H+ + 6 histidine + 41 leucine + 22 lysine + 4 methionine + 8 phenylalanine + 266 Pi + 10 proline + 16 serine + 12 threonine + 5 tryptophan + 7 tyrosine + 15 valine | lysosome | - | CTSA or CTSG or LGMN or CTSZ or CTSH or CTSC or CTSD or NAPSA or CTSV or CTSK or CTSS or CTSB or TPP1 or CTSW or CTSF or PGA5 or CTSO | -
MAR05285 | 284 ATP + 568 H2O + STAR → 284 ADP + 21 alanine + 20 arginine + 11 asparagine + 10 aspartate + 5 cysteine + 22 glutamate + 17 glutamine + 21 glycine + 277 H+ + 6 histidine + 10 isoleucine + 31 leucine + 19 lysine + 12 methionine + 6 phenylalanine + 284 Pi + 12 proline + 20 serine + 12 threonine + 5 tryptophan + 4 tyrosine + 21 valine | lysosome | - | CTSA or CTSG or LGMN or CTSZ or CTSH or CTSC or CTSD or NAPSA or CTSV or CTSK or CTSS or CTSB or TPP1 or CTSW or CTSF or PGA5 or CTSO | -
MAR05286 | 192 ATP + GM2A + 384 H2O → 192 ADP + 10 alanine + 4 arginine + 3 asparagine + 9 aspartate + 8 cysteine + 11 glutamate + 4 glutamine + 13 glycine + 197 H+ + 3 histidine + 12 isoleucine + 28 leucine + 11 lysine + 4 methionine + 5 phenylalanine + 192 Pi + 19 proline + 20 serine + 10 threonine + 3 tryptophan + 4 tyrosine + 12 valine | lysosome | - | CTSA or CTSG or LGMN or CTSZ or CTSH or CTSC or CTSD or NAPSA or CTSV or CTSK or CTSS or CTSB or TPP1 or CTSW or CTSF or PGA5 or CTSO | -
MAR05287 | apocytochrome-C + 324 ATP + 648 H2O → 324 ADP + 38 alanine + 23 arginine + 5 asparagine + 14 aspartate + 6 cysteine + 15 glutamate + 7 glutamine + 28 glycine + 316 H+ + 10 histidine + 6 isoleucine + 37 leucine + 14 lysine + 14 methionine + 10 phenylalanine + 324 Pi + 26 proline + 25 serine + 10 threonine + 3 tryptophan + 14 tyrosine + 20 valine | lysosome | - | CTSA or CTSG or LGMN or CTSZ or CTSH or CTSC or CTSD or NAPSA or CTSV or CTSK or CTSS or CTSB or TPP1 or CTSW or CTSF or PGA5 or CTSO | -
MAR05288 | 349 ATP + glycogenin + 698 H2O → 349 ADP + 22 alanine + 12 arginine + 12 asparagine + 26 aspartate + 6 cysteine + 15 glutamate + 14 glutamine + 18 glycine + 360 H+ + 9 histidine + 12 isoleucine + 39 leucine + 18 lysine + 8 methionine + 20 phenylalanine + 349 Pi + 15 proline + 31 serine + 25 threonine + 7 tryptophan + 13 tyrosine + 28 valine | cytosol | 4.2.1.134 | HACD1 or HACD2 | 10395894, 10721716, 15489334, 8602861, 8661012
MAR05289 | 467 ATP + 934 H2O + PPARA → 467 ADP + 31 alanine + 19 arginine + 19 asparagine + 27 aspartate + 19 cysteine + 34 glutamate + 16 glutamine + 28 glycine + 476 H+ + 13 histidine + 29 isoleucine + 47 leucine + 33 lysine + 15 methionine + 22 phenylalanine + 467 Pi + 20 proline + 37 serine + 18 threonine + 14 tyrosine + 27 valine | lysosome | - | CTSA or CTSG or LGMN or CTSZ or CTSH or CTSC or CTSD or NAPSA or CTSV or CTSK or CTSS or CTSB or TPP1 or CTSW or CTSF or PGA5 or CTSO | -
MAR05290 | apoB48 + 4562 ATP + 9124 H2O → 4562 ADP + 276 alanine + 150 arginine + 245 asparagine + 234 aspartate + 24 cysteine + 297 glutamate + 231 glutamine + 207 glycine + 4587 H+ + 114 histidine + 287 isoleucine + 536 leucine + 356 lysine + 79 methionine + 224 phenylalanine + 4562 Pi + 171 proline + 393 serine + 299 threonine + 37 tryptophan + 153 tyrosine + 250 valine | lysosome | - | CTSA or CTSG or LGMN or CTSZ or CTSH or CTSC or CTSD or NAPSA or CTSV or CTSK or CTSS or CTSB or TPP1 or CTSW or CTSF or PGA5 or CTSO | -
MAR05291 | 474 ATP + 948 H2O + LPL → 474 ADP + 34 alanine + 22 arginine + 20 asparagine + 22 aspartate + 10 cysteine + 31 glutamate + 13 glutamine + 32 glycine + 470 H+ + 16 histidine + 25 isoleucine + 38 leucine + 35 lysine + 7 methionine + 21 phenylalanine + 474 Pi + 20 proline + 43 serine + 25 threonine + 9 tryptophan + 17 tyrosine + 35 valine | lysosome | - | - | -
MAR09817 | 104 ATP + 208 H2O + thioredoxin → 104 ADP + 8 alanine + 3 asparagine + 7 aspartate + 5 cysteine + 10 glutamate + 5 glutamine + 5 glycine + 109 H+ + histidine + 4 isoleucine + 6 leucine + 12 lysine + 3 methionine + 9 phenylalanine + 104 Pi + 3 proline + 7 serine + 4 threonine + tryptophan + tyrosine + 11 valine | cytosol | - | - | -
MAR09818 | 165 ATP + 330 H2O + mitothioredoxin → 165 ADP + 11 alanine + 9 arginine + 4 asparagine + 12 aspartate + 3 cysteine + 6 glutamate + 10 glutamine + 10 glycine + 163 H+ + 3 histidine + 9 isoleucine + 15 leucine + 11 lysine + 4 methionine + 6 phenylalanine + 165 Pi + 12 proline + 8 serine + 12 threonine + 2 tryptophan + 2 tyrosine + 17 valine | cytosol | - | - | -

Genes: ALB, CTSA, CTSG, LGMN, CTSZ, CTSH, CTSC, CTSD, NAPSA, CTSV, CTSK, CTSS, CTSB, TPP1, CTSW, CTSF, PGA5, CTSO, HACD1, HACD2